reduced_model_S28 (LewisLabUCSD/iCHO3K): CHONDROITIN SYNTHESIS
Organism: an organism or community that the file does not name
44 reactions and 40 genes.

- udpgalactose + xyl-l-ser (protein) → H+ + udp c9h11n2o12p2 + gal-xyl-l-ser (protein) in the Golgi apparatus. UDP-D-galactose:D-xylose galactosyltransferase, Golgi apparatus, encoded by B4galt7.
- udpgalactose + gal-xyl-l-ser (protein) → H+ + udp c9h11n2o12p2 + (gal)2-xyl-l-ser (protein) in the Golgi apparatus. UDP-D-galactose:galactosylxylose galactosyltransferase, Golgi apparatus (EC 2.4.1.134), encoded by B3galt6.
- udp-d-glucuronate + (gal)2-xyl-l-ser (protein) → H+ + udp c9h11n2o12p2 + chondroitin sulfate/heparan sulfate linkage region (glca-(gal)2-xyl-l-ser (protein)) in the Golgi apparatus. UDP-D-glucuronate:galactosylgalactosylxylose glucuronosyltransferase, Golgi apparatus, encoded by B3gat1 or B3gat3 or B3gat2.
- udp-n-acetyl-d-galactosamine + chondroitin sulfate/heparan sulfate linkage region (glca-(gal)2-xyl-l-ser (protein)) → H+ + udp c9h11n2o12p2 + chondroitin sulfate precursor (galnac-glca-(gal)2-xyl-l-ser (protein)) in the Golgi apparatus. UDPGal-chondroitin acetylgalactosaminyltransferase I, Golgi, encoded by Csgalnact1 or Csgalnact2.
- 2 3'-phosphoadenosine 5'-phosphosulfate; (2r,3s,4r,5r)-5-(6-amino-9h-purin-9-yl)-4-hydroxy-2-({[(sulfonatooxy)phosphinato]oxy}methyl)oxolan-3-yl phosphate + chondroitin sulfate precursor (galnac-glca-(gal)2-xyl-l-ser (protein)) → 2 H+ + 2 adenosine 3',5'-bismonophosphate + chondroitin sulfate a (galnac4s-glca), b (idoa2s-galnac4s), and e (galnac4,6dis-glca), precursor 1 in the Golgi apparatus. chondroitin 4-sulfotransferase, Golgi apparatus, encoded by Chst12 or Chst14 or Chst13 or Chst11.
- udp-d-glucuronate + chondroitin sulfate a (galnac4s-glca), b (idoa2s-galnac4s), and e (galnac4,6dis-glca), precursor 1 → H+ + udp c9h11n2o12p2 + chondroitin sulfate a (galnac4s-glca) and b (idoa2s-galnac4s), precursor 2 in the Golgi apparatus. chondroitin glucuronyltransferase II, Golgi apparatus, encoded by (Chsy1 and Chpf) or (Chsy3 and Chpf) or (Chsy1 and Chpf2) or (Chsy3 and Chpf2).
- udp-n-acetyl-d-glucosamine + chondroitin sulfate a (galnac4s-glca) and b (idoa2s-galnac4s), precursor 2 → H+ + udp c9h11n2o12p2 + chondroitin sulfate a (galnac4s-glca) and b (idoa2s-galnac4s), precursor 3 in the Golgi apparatus. uridine diphosphoacetylgalactosamine-chondroitin acetylgalactosaminyltransferase II, Golgi, encoded by (Chsy1 and Chpf) or (Chsy3 and Chpf) or Csgalnact2 or Csgalnact1.
- chondroitin sulfate a (galnac4s-glca) and b (idoa2s-galnac4s), precursor 3 → chondroitin sulfate b (idoa2s-galnac4s), precursor 4 in the Golgi apparatus. chondroitin-glucuronate 5-epimerase, encoded by Dse.
- 3'-phosphoadenosine 5'-phosphosulfate; (2r,3s,4r,5r)-5-(6-amino-9h-purin-9-yl)-4-hydroxy-2-({[(sulfonatooxy)phosphinato]oxy}methyl)oxolan-3-yl phosphate + chondroitin sulfate b (idoa2s-galnac4s), precursor 4 → H+ + adenosine 3',5'-bismonophosphate + chondroitin sulfate b (idoa2s-galnac4s), precursor 5 in the Golgi apparatus. chondroitin 4-sulfotransferase, Golgi apparatus, encoded by Chst12 or Chst14 or Chst13 or Chst11.
- 3'-phosphoadenosine 5'-phosphosulfate; (2r,3s,4r,5r)-5-(6-amino-9h-purin-9-yl)-4-hydroxy-2-({[(sulfonatooxy)phosphinato]oxy}methyl)oxolan-3-yl phosphate + chondroitin sulfate b (idoa2s-galnac4s), precursor 5 → H+ + adenosine 3',5'-bismonophosphate + chondroitin sulfate b / dermatan sulfate (idoa2s-galnac4s) proteoglycan in the Golgi apparatus. uronyl 2-sulfotransferase, Golgi, encoded by Ust.
- 3'-phosphoadenosine 5'-phosphosulfate; (2r,3s,4r,5r)-5-(6-amino-9h-purin-9-yl)-4-hydroxy-2-({[(sulfonatooxy)phosphinato]oxy}methyl)oxolan-3-yl phosphate + chondroitin sulfate a (galnac4s-glca) and b (idoa2s-galnac4s), precursor 3 → H+ + adenosine 3',5'-bismonophosphate + chondroitin sulfate a (galnac4s-glca) proteoglycan in the Golgi apparatus. chondroitin 4-sulfotransferase, Golgi apparatus, encoded by Chst12 or Chst14 or Chst13 or Chst11.
- 2 3'-phosphoadenosine 5'-phosphosulfate; (2r,3s,4r,5r)-5-(6-amino-9h-purin-9-yl)-4-hydroxy-2-({[(sulfonatooxy)phosphinato]oxy}methyl)oxolan-3-yl phosphate + chondroitin sulfate precursor (galnac-glca-(gal)2-xyl-l-ser (protein)) → 2 H+ + 2 adenosine 3',5'-bismonophosphate + chondroitin sulfate c (galnac6s-glca) and d (glcnac6s-glca2s), precursor 1 in the Golgi apparatus. chondroitin 6-sulfotransferase, Golgi apparatus, encoded by Hs6st3 or Hs6st1 or Hs6st2.
- udp-d-glucuronate + chondroitin sulfate c (galnac6s-glca) and d (glcnac6s-glca2s), precursor 1 → H+ + udp c9h11n2o12p2 + chondroitin sulfate c (galnac6s-glca), precursor 2 in the Golgi apparatus. chondroitin glucuronyltransferase II, Golgi apparatus, encoded by (Chsy1 and Chpf) or (Chsy3 and Chpf) or (Chsy1 and Chpf2) or (Chsy3 and Chpf2).
- udp-n-acetyl-d-glucosamine + chondroitin sulfate c (galnac6s-glca), precursor 2 → H+ + udp c9h11n2o12p2 + chondroitin sulfate c (galnac6s-glca), precursor 3 in the Golgi apparatus. uridine diphosphoacetylgalactosamine-chondroitin acetylgalactosaminyltransferase II, Golgi, encoded by (Chsy1 and Chpf) or (Chsy3 and Chpf) or Csgalnact2 or Csgalnact1.
- 3'-phosphoadenosine 5'-phosphosulfate; (2r,3s,4r,5r)-5-(6-amino-9h-purin-9-yl)-4-hydroxy-2-({[(sulfonatooxy)phosphinato]oxy}methyl)oxolan-3-yl phosphate + chondroitin sulfate c (galnac6s-glca), precursor 3 → H+ + adenosine 3',5'-bismonophosphate + chondroitin sulfate c (galnac6s-glca) proteoglycan in the Golgi apparatus. chondroitin 6-sulfotransferase, Golgi apparatus, encoded by Hs6st3 or Hs6st1 or Hs6st2.
- 3'-phosphoadenosine 5'-phosphosulfate; (2r,3s,4r,5r)-5-(6-amino-9h-purin-9-yl)-4-hydroxy-2-({[(sulfonatooxy)phosphinato]oxy}methyl)oxolan-3-yl phosphate + chondroitin sulfate c (galnac6s-glca) and d (glcnac6s-glca2s), precursor 1 → H+ + adenosine 3',5'-bismonophosphate + chondroitin sulfate d (glcnac6s-glca2s) precursor 2 in the Golgi apparatus. chondroitin 2-sulfotransferase, Golgi, encoded by Ust.
- udp-d-glucuronate + chondroitin sulfate d (glcnac6s-glca2s) precursor 2 → H+ + udp c9h11n2o12p2 + chondroitin sulfate d (glcnac6s-glca2s), precursor 3 in the Golgi apparatus. chondroitin glucuronyltransferase II, Golgi apparatus, encoded by (Chsy1 and Chpf) or (Chsy3 and Chpf) or (Chsy1 and Chpf2) or (Chsy3 and Chpf2).
- udp-n-acetyl-d-glucosamine + chondroitin sulfate d (glcnac6s-glca2s), precursor 3 → H+ + udp c9h11n2o12p2 + chondroitin sulfate d (glcnac6s-glca2s), precursor 4 in the Golgi apparatus. uridine diphosphoacetylgalactosamine-chondroitin acetylgalactosaminyltransferase II, Golgi, encoded by (Chsy1 and Chpf) or (Chsy3 and Chpf) or Csgalnact2 or Csgalnact1.
- 3'-phosphoadenosine 5'-phosphosulfate; (2r,3s,4r,5r)-5-(6-amino-9h-purin-9-yl)-4-hydroxy-2-({[(sulfonatooxy)phosphinato]oxy}methyl)oxolan-3-yl phosphate + chondroitin sulfate d (glcnac6s-glca2s), precursor 4 → H+ + adenosine 3',5'-bismonophosphate + chondroitin sulfate d (glcnac6s-glca2s), precursor 5 in the Golgi apparatus. chondroitin 6-sulfotransferase, Golgi apparatus, encoded by Hs6st3 or Hs6st1 or Hs6st2.
- 3'-phosphoadenosine 5'-phosphosulfate; (2r,3s,4r,5r)-5-(6-amino-9h-purin-9-yl)-4-hydroxy-2-({[(sulfonatooxy)phosphinato]oxy}methyl)oxolan-3-yl phosphate + chondroitin sulfate d (glcnac6s-glca2s), precursor 5 → H+ + adenosine 3',5'-bismonophosphate + chondroitin sulfate d (glcnac6s-glca2s) proteoglycan in the Golgi apparatus. chondroitin 2-sulfotransferase, Golgi, encoded by Ust.
- 2 3'-phosphoadenosine 5'-phosphosulfate; (2r,3s,4r,5r)-5-(6-amino-9h-purin-9-yl)-4-hydroxy-2-({[(sulfonatooxy)phosphinato]oxy}methyl)oxolan-3-yl phosphate + chondroitin sulfate c (galnac6s-glca) and d (glcnac6s-glca2s), precursor 1 → 2 H+ + 2 adenosine 3',5'-bismonophosphate + chondroitin sulfate e (galnac4,6dis-glca), precursor 2 in the Golgi apparatus. chondroitin 4-sulfotransferase, Golgi apparatus, no gene assigned.
- udp-d-glucuronate + chondroitin sulfate e (galnac4,6dis-glca), precursor 2 → H+ + udp c9h11n2o12p2 + chondroitin sulfate e (galnac4,6dis-glca), precursor 3 in the Golgi apparatus. chondroitin glucuronyltransferase II, Golgi apparatus, encoded by (Chsy1 and Chpf) or (Chsy3 and Chpf) or (Chsy1 and Chpf2) or (Chsy3 and Chpf2).
- udp-n-acetyl-d-glucosamine + chondroitin sulfate e (galnac4,6dis-glca), precursor 3 → H+ + udp c9h11n2o12p2 + chondroitin sulfate e (galnac4,6dis-glca), precursor 4 in the Golgi apparatus. uridine diphosphoacetylgalactosamine-chondroitin acetylgalactosaminyltransferase II, Golgi, encoded by (Chsy1 and Chpf) or (Chsy3 and Chpf) or Csgalnact2 or Csgalnact1.
- 3'-phosphoadenosine 5'-phosphosulfate; (2r,3s,4r,5r)-5-(6-amino-9h-purin-9-yl)-4-hydroxy-2-({[(sulfonatooxy)phosphinato]oxy}methyl)oxolan-3-yl phosphate + chondroitin sulfate e (galnac4,6dis-glca), precursor 4 → H+ + adenosine 3',5'-bismonophosphate + chondroitin sulfate e (galnac4,6dis-glca), precursor 5a in the Golgi apparatus. chondroitin 4-sulfotransferase, Golgi apparatus, encoded by Chst12 or Chst14 or Chst13 or Chst11.
- 3'-phosphoadenosine 5'-phosphosulfate; (2r,3s,4r,5r)-5-(6-amino-9h-purin-9-yl)-4-hydroxy-2-({[(sulfonatooxy)phosphinato]oxy}methyl)oxolan-3-yl phosphate + chondroitin sulfate e (galnac4,6dis-glca), precursor 5a → H+ + adenosine 3',5'-bismonophosphate + chondroitin sulfate e (galnac4,6dis-glca) proteoglycan in the Golgi apparatus. chondroitin 6-sulfotransferase, Golgi apparatus, encoded by Chst7.
- 3'-phosphoadenosine 5'-phosphosulfate; (2r,3s,4r,5r)-5-(6-amino-9h-purin-9-yl)-4-hydroxy-2-({[(sulfonatooxy)phosphinato]oxy}methyl)oxolan-3-yl phosphate + chondroitin sulfate e (galnac4,6dis-glca), precursor 4 → H+ + adenosine 3',5'-bismonophosphate + chondroitin sulfate e (galnac4,6dis-glca), precursor 5b in the Golgi apparatus. chondroitin 6-sulfotransferase, Golgi apparatus, encoded by Hs6st3 or Hs6st1 or Hs6st2.
- 3'-phosphoadenosine 5'-phosphosulfate; (2r,3s,4r,5r)-5-(6-amino-9h-purin-9-yl)-4-hydroxy-2-({[(sulfonatooxy)phosphinato]oxy}methyl)oxolan-3-yl phosphate + chondroitin sulfate e (galnac4,6dis-glca), precursor 5b → H+ + adenosine 3',5'-bismonophosphate + chondroitin sulfate e (galnac4,6dis-glca) proteoglycan in the Golgi apparatus. chondroitin 4-sulfotransferase, Golgi apparatus, no gene assigned.
- udp-n-acetyl-d-glucosamine + chondroitin sulfate/heparan sulfate linkage region (glca-(gal)2-xyl-l-ser (protein)) → H+ + udp c9h11n2o12p2 + heparan sulfate, precursor 1 in the Golgi apparatus. alpha-N-acetylglucosaminyltransferase I, Golgi apparatus, encoded by Extl3 or Extl2.
- udp-d-glucuronate + heparan sulfate, precursor 1 → H+ + udp c9h11n2o12p2 + heparan sulfate, precursor 2 in the Golgi apparatus. heparan glucuronyltransferase II, encoded by Ext1 and Ext2.
- udp-n-acetyl-d-glucosamine + heparan sulfate, precursor 2 → H+ + udp c9h11n2o12p2 + heparan sulfate, precursor 3 in the Golgi apparatus. Alpha-N-acetylglucosaminyltransferase II, encoded by (Extl3 or Extl1 or Ext1) and Ext2.
- udp-d-glucuronate + heparan sulfate, precursor 3 → H+ + udp c9h11n2o12p2 + heparan sulfate, precursor 4 in the Golgi apparatus. heparan glucuronyltransferase II, encoded by Ext1 and Ext2.
- udp-n-acetyl-d-glucosamine + heparan sulfate, precursor 4 → H+ + udp c9h11n2o12p2 + heparan sulfate, precursor 5 in the Golgi apparatus. alpha-N-acetylglucosaminyltransferase II, encoded by (Extl3 or Extl1 or Ext1) and Ext2.
- udp-d-glucuronate + heparan sulfate, precursor 5 → H+ + udp c9h11n2o12p2 + heparan sulfate, precursor 6 in the Golgi apparatus. heparan glucuronyltransferase II, encoded by Ext1 and Ext2.
- udp-n-acetyl-d-glucosamine + heparan sulfate, precursor 6 → H+ + udp c9h11n2o12p2 + heparan sulfate, precursor 7 in the Golgi apparatus. alpha-N-acetylglucosaminyltransferase II, encoded by (Extl3 or Extl1 or Ext1) and Ext2.
- udp-d-glucuronate + heparan sulfate, precursor 7 → H+ + udp c9h11n2o12p2 + heparan sulfate, precursor 8 in the Golgi apparatus. heparan glucuronyltransferase II, encoded by Ext1 and Ext2.
- udp-n-acetyl-d-glucosamine + heparan sulfate, precursor 8 → H+ + udp c9h11n2o12p2 + heparan sulfate, precursor 9 in the Golgi apparatus. alpha-N-acetylglucosaminyltransferase II, encoded by (Extl3 or Extl1 or Ext1) and Ext2.
- 4 h2o + 4 3'-phosphoadenosine 5'-phosphosulfate; (2r,3s,4r,5r)-5-(6-amino-9h-purin-9-yl)-4-hydroxy-2-({[(sulfonatooxy)phosphinato]oxy}methyl)oxolan-3-yl phosphate + heparan sulfate, precursor 9 → 4 H+ + 4 adenosine 3',5'-bismonophosphate + 4 acetate + heparan sulfate, precursor 10 in the Golgi apparatus. GlcNAc N-deacetylase / N-sulfotransferase, encoded by LOC100758983 or LOC100762108 or Ndst1 or Ndst2.
- heparan sulfate, precursor 10 → heparan sulfate, precursor 11 in the Golgi apparatus. heparosan-N-sulfate-glucuronate 5-epimerase, encoded by Glce.
- 2 3'-phosphoadenosine 5'-phosphosulfate; (2r,3s,4r,5r)-5-(6-amino-9h-purin-9-yl)-4-hydroxy-2-({[(sulfonatooxy)phosphinato]oxy}methyl)oxolan-3-yl phosphate + heparan sulfate, precursor 11 → 2 H+ + 2 adenosine 3',5'-bismonophosphate + heparan sulfate, precursor 12 in the Golgi apparatus. uronyl 2-sulfotransferase, Golgi, encoded by LOC100760748.
- 3 3'-phosphoadenosine 5'-phosphosulfate; (2r,3s,4r,5r)-5-(6-amino-9h-purin-9-yl)-4-hydroxy-2-({[(sulfonatooxy)phosphinato]oxy}methyl)oxolan-3-yl phosphate + heparan sulfate, precursor 12 → 3 H+ + 3 adenosine 3',5'-bismonophosphate + heparan sulfate, precursor 13 in the Golgi apparatus. heparan sulfate 6-sulfotransferase, Golgi apparatus, encoded by Hs6st3 or Hs6st1 or Hs6st2.
- 3'-phosphoadenosine 5'-phosphosulfate; (2r,3s,4r,5r)-5-(6-amino-9h-purin-9-yl)-4-hydroxy-2-({[(sulfonatooxy)phosphinato]oxy}methyl)oxolan-3-yl phosphate + heparan sulfate, precursor 13 → H+ + adenosine 3',5'-bismonophosphate + heparan sulfate, precursor 14 in the Golgi apparatus. heparin-glucosamine 3-O-sulfotransferase, encoded by Hs3st1 or Hs3st2 or LOC100770573 or Hs3st5 or Hs3st6.
- 3'-phosphoadenosine 5'-phosphosulfate; (2r,3s,4r,5r)-5-(6-amino-9h-purin-9-yl)-4-hydroxy-2-({[(sulfonatooxy)phosphinato]oxy}methyl)oxolan-3-yl phosphate + heparan sulfate, precursor 14 → H+ + adenosine 3',5'-bismonophosphate + heparan sulfate, precursor 15 in the Golgi apparatus. heparin-glucosamine 3-O-sulfotransferase, encoded by Hs3st1 or Hs3st2 or LOC100770573 or Hs3st5 or Hs3st6.
- 3'-phosphoadenosine 5'-phosphosulfate; (2r,3s,4r,5r)-5-(6-amino-9h-purin-9-yl)-4-hydroxy-2-({[(sulfonatooxy)phosphinato]oxy}methyl)oxolan-3-yl phosphate + heparan sulfate, precursor 15 → H+ + adenosine 3',5'-bismonophosphate + heparan sulfate proteoglycan in the Golgi apparatus. heparin-glucosamine 3-O-sulfotransferase, encoded by Hs3st1 or Hs3st2 or LOC100770573 or Hs3st5 or Hs3st6.
- udp-d-xylose + protein-linked serine residue (glycosaminoglycan attachment site) → H+ + udp c9h11n2o12p2 + xyl-l-ser (protein) in the endoplasmic reticulum. UDP-xylose:protein xylosyltransferase, endoplasmic reticulum, encoded by Xylt1 or Xylt2 or LOC107980432.

Genes: Csgalnact1, Csgalnact2, Chsy1, Chpf, Chsy3, B3galt6, B4galt7, Dse, Glce, Chpf2, Ext1, Ext2, B3gat1, B3gat3, B3gat2, LOC100758983, LOC100762108, Ndst1, Ndst2, Extl3, Extl2, Extl1, Ust, LOC100760748, Hs3st1, Hs3st2, LOC100770573, Hs3st5, Hs3st6, Chst12, Chst14, Chst13, Chst11, Hs6st3, Hs6st1, Hs6st2, Chst7, Xylt1, Xylt2, LOC107980432